AGORA2 Escherichia coli P0305260 4: Lysine metabolism
Organism: Escherichia coli P0305260 4
15 reactions and 12 genes.

1. 4-hydroxy-tetrahydrodipicolinate synthase (4HTHDS)
   L-Aspartate 4-semialdehyde + Pyruvate ⇌ 4-hydroxy-tetrahydrodipicolinate + Water + proton  (cytosol)
   Genes: 1116193.3.2545.peg

2. 4-hydroxy-tetrahydrodipicolinate reductase (4HTHDR)
   4-hydroxy-tetrahydrodipicolinate + proton + Nicotinamide adenine dinucleotide - reduced ⇌ Water + Nicotinamide adenine dinucleotide + 2,3,4,5-Tetrahydrodipicolinate  (cytosol)
   Genes: 1116193.3.14.peg

3. tetrahydrodipicolinate succinylase (THDPS), EC 2.3.1.117
   Water + Succinyl-CoA + 2,3,4,5-Tetrahydrodipicolinate → Coenzyme A + N-Succinyl-2-L-amino-6-oxoheptanedioate  (cytosol)
   Genes: 1116193.3.154.peg

4. succinyldiaminopimelate transaminase (SDPTA), EC 2.6.1.17
   2-Oxoglutarate + N-Succinyl-LL-2,6-diaminoheptanedioate ⇌ L-glutamate + N-Succinyl-2-L-amino-6-oxoheptanedioate  (cytosol)
   Genes: 1116193.3.3510_8.peg

5. 5-aminopentanoate:2-oxoglutarate aminotransferase (APTNAT), EC 2.6.1.48
   5-Aminopentanoate + 2-Oxoglutarate ⇌ L-glutamate + 5-Oxopentanoate  (cytosol)

6. glutarate-semialdehyde:NAD+ oxidoreductase (OXPTNDH), EC 1.2.1.20
   Water + Nicotinamide adenine dinucleotide + 5-Oxopentanoate ⇌ Glutarate + 2 proton + Nicotinamide adenine dinucleotide - reduced  (cytosol)

7. glutaryl-CoA synthetase (GLCOAS), EC 6.2.1.6
   ATP + Coenzyme A + Glutarate → ADP + glutaryl-CoA(5-) + hydrogenphosphate  (cytosol)

8. N-acetyl-L,L-diaminopimelate deacetylase (DAPDA), EC 3.5.1.47
   Water + N6-Acetyl-LL-2,6-diaminoheptanedioate ⇌ LL-2,6-Diaminoheptanedioate + Acetate  (cytosol)
   Genes: 1116193.3.4053_17.peg

9. diaminopimelate epimerase (DAPE), EC 5.1.1.7
   LL-2,6-Diaminoheptanedioate ⇌ meso-2,6-Diaminoheptanedioate  (cytosol)
   Genes: ECP03052604_RS20505

10. diaminopimelate decarboxylase (DAPDC), EC 4.1.1.20
   meso-2,6-Diaminoheptanedioate + proton → Carbon dioxide + L-lysine  (cytosol)
   Genes: 1116193.3.2225_21.peg or 1116193.3.4068_22.peg

11. Lysine 2,3-aminomutase (EC 5.4.3.2) (LYSAM)
   L-lysine ⇌ (3S)-3,6-Diaminohexanoate  (cytosol)
   Genes: ECP03052604_RS22370

12. lysine decarboxylase (LYSDC), EC 4.1.1.18
   proton + L-lysine → 1,5-Diaminopentane + Carbon dioxide  (cytosol)
   Genes: ECP03052604_RS22295 or ECP03052604_RS00875

13. Cadaverine aminotranferase (DAPAT)
   1,5-Diaminopentane + 2-Oxoglutarate → L-glutamate + Water + proton + Piperideine  (cytosol)

14. Piperideine dehydrogenase (PPRDNDH), EC 1.5.1
   2 Water + Nicotinamide adenine dinucleotide + Piperideine → 5-Aminopentanoate + proton + Nicotinamide adenine dinucleotide - reduced  (cytosol)

15. succinyl-diaminopimelate desuccinylase (SDPDS), EC 3.5.1.18
   Water + N-Succinyl-LL-2,6-diaminoheptanedioate → LL-2,6-Diaminoheptanedioate + Succinate  (cytosol)
   Genes: 1116193.3.2538.peg